One subsystem of Lactobacillus equi DPC 6820 (Tjmoutinho/Lactobacillus), a genome-scale metabolic model of Ligilactobacillus equi DPC 6820: 8 reactions and 3 genes.
The model file names no subsystems; reactions are grouped by the subsystem or pathway that their identifiers have in BiGG, VMH, KEGG or MetaCyc, so a group may be only a fragment of its pathway.

1. 5,6,7,8-tetrahydrobiopterin:NAD+ oxidoreductase, EC 1.5.1.34, 1.6.99.7
   NADH + H+ + Dihydrobiopterin ⇌ NAD + Tetrahydrobiopterin  (cytosol)
   Genes: 1392007_._3_._peg_._870

2. 5,6,7,8-tetrahydrobiopterin:NADP+ oxidoreductase, EC 1.5.1.34
   NADPH + H+ + Dihydrobiopterin ⇌ NADP + Tetrahydrobiopterin  (cytosol)
   Genes: 1392007_._3_._peg_._870

3. GTP 8,9-hydrolase, EC 3.5.4.16
   H2O + GTP → Formamidopyrimidine nucleoside triphosphate  (cytosol)
   Genes: 1392007_._3_._peg_._1820

4. formamidopyrimidine nucleoside triphosphate amidohydrolase, EC 3.5.4.16
   H2O + Formamidopyrimidine nucleoside triphosphate ⇌ Formate + H+ + 2,5-Diaminopyrimidine nucleoside triphosphate  (cytosol)
   Genes: 1392007_._3_._peg_._1820

5. 2,5-Diaminopyrimidine nucleoside triphosphate mutase, EC 3.5.4.16
   2,5-Diaminopyrimidine nucleoside triphosphate ⇌ 2,5-Diamino-6-(5'-triphosphoryl-3',4'-trihydroxy-2'-oxopentyl)- amino-4-oxopyrimidine  (cytosol)
   Genes: 1392007_._3_._peg_._1820

6. 2-Amino-4-hydroxy-6-(erythro-1,2,3-trihydroxypropyl) dihydropteridine triphosphate hydrolase, EC 3.5.4.16
   2,5-Diamino-6-(5'-triphosphoryl-3',4'-trihydroxy-2'-oxopentyl)- amino-4-oxopyrimidine → H2O + 7,8-Dihydroneopterin 3'-triphosphate  (cytosol)
   Genes: 1392007_._3_._peg_._1820

7. 7,8-dihydropteroate:L-glutamate ligase (ADP-forming), EC 6.3.2.12, 6.3.2.17
   ATP + L-Glutamate + Dihydropteroate → ADP + Phosphate + H+ + Dihydrofolate  (cytosol)
   Genes: 1392007_._3_._peg_._368 and 1392007_._3_._peg_._368

8. Tetrahydrofolate:L-glutamate gamma-ligase (ADP-forming), EC 6.3.2.17
   ATP + L-Glutamate + Tetrahydrofolate → ADP + Phosphate + H+ + THF-L-glutamate  (cytosol)
   Genes: 1392007_._3_._peg_._368 and 1392007_._3_._peg_._368

Genes: 1392007_._3_._peg_._1820, 1392007_._3_._peg_._870, 1392007_._3_._peg_._368

Subsystem: Folate biosynthesis